# Cardiolipin Biosynthesis CL(18:4(6Z,9Z,12Z,15Z)/14:0/16:0/22:5(7Z,10Z,13Z,16Z,19Z)) (SMP0659410)

Organism: Rattus norvegicus
Category: Metabolite Pathway / Metabolic
Propagated by homology from SMP0218

## Summary
Cardiolipin (CL) is an important component of the inner mitochondrial membrane where it constitutes about 20% of the total lipid composition. It is essential for the optimal function of numerous enzymes that are involved in mitochondrial energy metabolism (Wikipedia). Cardiolipin biosynthesis occurs mainly in the mitochondria, but there also exists an alternative synthesis route for CDP-diacylglycerol that takes place in the endoplasmic reticulum. This second route may supplement this pathway. All membrane-localized enzymes are coloured dark green in the image. First, dihydroxyacetone phosphate (or glycerone phosphate) from glycolysis is used by the cytosolic enzyme glycerol-3-phosphate dehydrogenase [NAD(+)] to synthesize sn-glycerol 3-phosphate. Second, the mitochondrial outer membrane enzyme glycerol-3-phosphate acyltransferase esterifies an acyl-group to the sn-1 position of sn-glycerol 3-phosphate to form 1-acyl-sn-glycerol 3-phosphate (lysophosphatidic acid or LPA). Third, the enzyme 1-acyl-sn-glycerol-3-phosphate acyltransferase converts LPA into phosphatidic acid (PA or 1,2-diacyl-sn-glycerol 3-phosphate) by esterifying an acyl-group to the sn-2 position of the glycerol backbone. PA is then transferred to the inner mitochondrial membrane to continue cardiolipin synthesis. Fourth, magnesium-dependent phosphatidate cytidylyltransferase catalyzes the conversion of PA into CDP-diacylglycerol. Fifth, CDP-diacylglycerol--glycerol-3-phosphate 3-phosphatidyltransferase synthesizes phosphatidylglycerophosphate (PGP). Sixth, phosphatidylglycerophosphatase and protein-tyrosine phosphatase dephosphorylates PGP to form phosphatidylglycerol (PG). Last, cardiolipin synthase catalyzes the synthesis of cardiolipin by transferring a phosphatidyl group from a second CDP-diacylglycerol to PG. It requires a divalent metal cation cofactor.

## References
PMID 15057822, PMID 22673903, PMID 15489334, PMID 15632090